One subsystem of Lactobacillus amylovorus DSM 20531 (Tjmoutinho/Lactobacillus), a genome-scale metabolic model of Lactobacillus amylovorus DSM 20531: 9 reactions and 10 genes.
The model file names no subsystems; reactions are grouped by the subsystem or pathway that their identifiers have in BiGG, VMH, KEGG or MetaCyc, so a group may be only a fragment of its pathway.

- H2O + Glycerophosphocholine → H+ + Glycerol-3-phosphate + Choline in the cytosol. sn-Glycero-3-phosphocholine glycerophosphohydrolase (EC 3.1.4.2, 3.1.4.46), encoded by 1423723_._10_._peg_._1163 or 1423723_._10_._peg_._1647 or 1423723_._10_._peg_._618.
- NADP + Glycerol-3-phosphate ⇌ NADPH + H+ + Glycerone-phosphate in the cytosol. sn-Glycerol-3-phosphate:NADP+ 2-oxidoreductase (EC 1.1.1.94), encoded by 1423723_._10_._peg_._733 or 1423723_._10_._peg_._733.
- NAD + Glycerol-3-phosphate ⇌ NADH + H+ + Glycerone-phosphate in the cytosol. sn-Glycerol-3-phosphate:NAD+ 2-oxidoreductase (EC 1.1.1.8, 1.1.1.94), encoded by 1423723_._10_._peg_._733 or 1423723_._10_._peg_._733.
- Glycerone-phosphate + Acyl-CoA ⇌ CoA + Acylglycerone phosphate in the cytosol. Acyl-CoA:glycerone-phosphate O-acyltransferase (EC 2.3.1.42), encoded by 1423723_._10_._peg_._1440.
- H2O + Glycerophosphoethanolamine ⇌ H+ + Glycerol-3-phosphate + Aminoethanol in the cytosol. sn-Glycero-3-phosphoethanolamine glycerophosphohydrolase (EC 3.1.4.2, 3.1.4.46), encoded by 1423723_._10_._peg_._1163 or 1423723_._10_._peg_._1647 or 1423723_._10_._peg_._618.
- CTP + Glycerol-3-phosphate ⇌ PPi + CDPglycerol in the cytosol. CTP:sn-glycerol-3-phosphate cytidylyltransferase (EC 2.7.7.39), encoded by 1423723_._10_._peg_._1504.
- Aminoethanol ⇌ NH3 + Acetaldehyde in the cytosol. ethanolamine ammonia-lyase (acetaldehyde-forming) (EC 4.3.1.7), encoded by 1423723_._10_._peg_._1096 or 1423723_._10_._peg_._1799.
- ATP + Choline ⇌ ADP + H+ + Phosphocholine in the cytosol. ATP:choline phosphotransferase (EC 2.7.1.32), encoded by 1423723_._10_._peg_._351.
- CTP + Phosphoethanolamine ⇌ PPi + CDPethanolamine in the cytosol. CTP:ethanolamine-phosphate cytidylyltransferase (EC 2.7.7.14), encoded by 1423723_._10_._peg_._1744.

Genes: 1423723_._10_._peg_._1096, 1423723_._10_._peg_._1799, 1423723_._10_._peg_._733, 1423723_._10_._peg_._1163, 1423723_._10_._peg_._1647, 1423723_._10_._peg_._618, 1423723_._10_._peg_._1744, 1423723_._10_._peg_._351, 1423723_._10_._peg_._1440, 1423723_._10_._peg_._1504

Subsystem: Glycerophospholipid metabolism